One subsystem of H. lacustris strain nies (asaldivar93/haematococcus_lacustris), a genome-scale metabolic model of an organism or community that the file does not name: 1 reaction.

Boundary reactions, chloroplast, leaves the system: starch n=300 repeat units (80 repeat units amylose, 220 repeat units amylopectin, corresponds to maize starch).

Subsystem: G_Starch metabolism